GCF_022693485.1 (pascalaldo/bigg_models_data): Methionine Metabolism
Organism: an organism or community that the file does not name
20 reactions and 25 genes.
The model file names no subsystems; reactions are grouped by the subsystem or pathway that their identifiers have in BiGG, VMH, KEGG or MetaCyc, so a group may be only a fragment of its pathway.

1. Homoserine O trans acetylase (HSERTA), EC 2.3.1.31
   Acetyl-CoA + L-Homoserine → O Acetyl L homoserine + CoA  (cytosol)
   Genes: CLOINNGCF_022693485_10190 or CLOINNGCF_022693485_22580

2. O acetylhomoserine  thiol  lyase (AHSERL), EC 2.5.1.49
   O Acetyl L homoserine + Methanethiol → Acetate + H+ + L-Methionine  (cytosol)
   Genes: CLOINNGCF_022693485_10185 and CLOINNGCF_022693485_22390

3. Methionine adenosyltransferase (METAT), EC 2.5.1.6
   ATP + H2O + L-Methionine → S-Adenosyl-L-methionine + Phosphate + Diphosphate  (cytosol)
   Genes: CLOINNGCF_022693485_03640 or CLOINNGCF_022693485_11550 or CLOINNGCF_022693485_17115

4. Cytosine 5 methyltransferase (CYTOM), EC 2.1.1.37
   S-Adenosyl-L-methionine + Cytosine ⇌ 5-Methylcytosine + S-Adenosyl-L-homocysteine + H+  (cytosol)
   Genes: CLOINNGCF_022693485_06060

5. S-adenosylhomocysteine nucleosidase (AHCYSNS), EC 3.2.2.9
   S-Adenosyl-L-homocysteine + H2O → Adenine + S-Ribosyl-L-homocysteine  (cytosol)
   Genes: CLOINNGCF_022693485_07225 or CLOINNGCF_022693485_18330

6. S-ribosylhomocysteine cleavage enzyme (RHCCE), EC 4.4.1.21
   S-Ribosyl-L-homocysteine → 4,5-dihydroxy-2,3-pentanedione + L-Homocysteine  (cytosol)
   Genes: CLOINNGCF_022693485_16415

7. 4,5-dihydroxy-2,3-pentanedione cyclization (spontaneous) (DHPTDCs2)
   4,5-dihydroxy-2,3-pentanedione → (2R,4S)-2-methyl-2,4-dihydroxydihydrofuran-3-one  (cytosol)
   Genes: none (spontaneous)

8. (2R,4S)-2-methyl-2,3,3,4-tetrahydroxytetrahydrofuran synthesis (spontaneous) (MTHTHFSs)
   H2O + (2R,4S)-2-methyl-2,4-dihydroxydihydrofuran-3-one → (2R,4S)-2-methyl-2,3,3,4-tetrahydroxytetrahydrofuran  (cytosol)
   Genes: none (spontaneous)

9. Adenosylhomocysteinase (AHCi), EC 3.3.1.1
   S-Adenosyl-L-homocysteine + H2O ⇌ Adenosine + L-Homocysteine  (cytosol)
   Genes: CLOINNGCF_022693485_18330

10. Homocysteine S-methyltransferase (HCYSMT), EC 2.1.1.10
   S-Adenosyl-L-methionine + L-Homocysteine → S-Adenosyl-L-homocysteine + H+ + L-Methionine  (cytosol)
   Genes: CLOINNGCF_022693485_08130 or CLOINNGCF_022693485_16950

11. Methionine oxidation (spontaneous) (METOX1s)
   Hydrogen peroxide + L-Methionine → H2O + L-Methionine Sulfoxide  (cytosol)
   Genes: none (spontaneous)

12. L-methionine-S-oxide reductase (METSOXR1), EC 1.8.4.13, 1.8.4.14
   L-Methionine Sulfoxide + Reduced thioredoxin → H2O + L-Methionine + Oxidized thioredoxin  (cytosol)
   Genes: CLOINNGCF_022693485_00770 or CLOINNGCF_022693485_02355 or CLOINNGCF_022693485_03455 or CLOINNGCF_022693485_18805 or (CLOINNGCF_022693485_00770 and CLOINNGCF_022693485_01175) or (CLOINNGCF_022693485_01175 and CLOINNGCF_022693485_18805) or (CLOINNGCF_022693485_02355 and CLOINNGCF_022693485_18805) or (CLOINNGCF_022693485_03455 and CLOINNGCF_022693485_18805)

13. Methionine oxidation 2 (spontaneous) (METOX2s)
   Hydrogen peroxide + L-Methionine → H2O + L-methionine-R-sulfoxide  (cytosol)
   Genes: none (spontaneous)

14. L-methionine-R-sulfoxide reductase (METSOXR2), EC 1.8.4.14
   L-methionine-R-sulfoxide + Reduced thioredoxin → H2O + L-Methionine + Oxidized thioredoxin  (cytosol)
   Genes: CLOINNGCF_022693485_00770 or CLOINNGCF_022693485_02355 or CLOINNGCF_022693485_03455 or CLOINNGCF_022693485_18805 or (CLOINNGCF_022693485_00770 and CLOINNGCF_022693485_01175) or (CLOINNGCF_022693485_01175 and CLOINNGCF_022693485_18805)

15. Methionine synthase (METS), EC 2.1.1.13
   5-Methyltetrahydrofolate + L-Homocysteine → H+ + L-Methionine + 5,6,7,8-Tetrahydrofolate  (cytosol)
   Genes: CLOINNGCF_022693485_08125 or CLOINNGCF_022693485_08130 or CLOINNGCF_022693485_18560

16. O-succinylhomoserine lyase (H2S) (SHSL2r), EC 2.5.1.-, 2.5.1.48
   Hydrogen sulfide + O-Succinyl-L-homoserine ⇌ H+ + L-Homocysteine + Succinate  (cytosol)
   Genes: CLOINNGCF_022693485_22580

17. O acetylhomoserine  thiol  lyase (AHSERL2), EC 2.5.1.49
   O Acetyl L homoserine + Hydrogen sulfide → Acetate + H+ + L-Homocysteine  (cytosol)
   Genes: CLOINNGCF_022693485_10185 or CLOINNGCF_022693485_22580

18. Homoserine O-succinyltransferase (HSST), EC 2.3.1.46
   L-Homoserine + Succinyl-CoA → CoA + O-Succinyl-L-homoserine  (cytosol)
   Genes: CLOINNGCF_022693485_10190

19. O-succinylhomoserine lyase (L-cysteine) (SHSL1), EC 2.5.1.48
   L-Cysteine + O-Succinyl-L-homoserine → L-Cystathionine + H+ + Succinate  (cytosol)
   Genes: CLOINNGCF_022693485_10185 or CLOINNGCF_022693485_22580

20. Cystathionine b-lyase (CYSTL), EC 4.4.1.8
   L-Cystathionine + H2O → L-Homocysteine + Ammonium + Pyruvate  (cytosol)
   Genes: CLOINNGCF_022693485_03595 or CLOINNGCF_022693485_07695 or CLOINNGCF_022693485_10565 or CLOINNGCF_022693485_16895 or CLOINNGCF_022693485_18765